AGORA2 Ralstonia pickettii OR214: Vitamin B12 metabolism
Organism: Ralstonia pickettii OR214
19 reactions and 11 genes.

1. Cobinamide adenyltransferase (CBIAT), EC 2.5.1.17
   ATP + Cobinamide + proton ⇌ Adenosyl cobinamide + triphosphate(5-)  (cytosol)
   Genes: OR214_RS15850

2. Adenosyl cobinamide kinase (ADOCBIK), EC 2.7.1.156
   Adenosyl cobinamide + ATP → Adenosyl cobinamide phosphate + ADP + proton  (cytosol)
   Genes: OR214_RS15885

3. Adenosyl cobinamide phosphate guanyltransferase (ACBIPGT), EC 2.7.1.156
   Adenosyl cobinamide phosphate + GTP + proton → Adenosine-GDP-cobinamide + Diphosphate  (cytosol)
   Genes: OR214_RS15885

4. Adenosylcobalamin 5-phosphate synthase (ADOCBLS), EC 3.1.3.73
   Adenosine-GDP-cobinamide + N1-(alpha-D-ribosyl)-5,6-dimethylbenzimidazole → Adenosylcobalamin + GMP + proton  (cytosol)
   Genes: OR214_RS15860

5. Adenosyl cobinamide kinase (GTP) (ADOCBIK2), EC 2.7.1.156
   Adenosyl cobinamide + GTP → Adenosyl cobinamide phosphate + GDP + proton  (cytosol)
   Genes: OR214_RS15885

6. Oxygen Independent coproporphyrinogen-III oxidase (CPPPGO2), EC 1.3.99.22
   2 S-Adenosyl-L-methionine + Coproporphyrinogen III → 2 Carbon dioxide + 2 5-Deoxyadenosine + 2 L-methionine + Protoporphyrinogen IX  (cytosol)
   Genes: OR214_RS06890

7. protoporphyrinogen oxidase (anaerobic) (PPPGO3), EC 1.3.3.4
   3 Fumarate + Protoporphyrinogen IX → Protoporphyrin + 3 Succinate  (cytosol)

8. cob(I)yrinic acid a,c-diamide adenosyltransferase (CYRDAAT), EC 2.5.1.17
   ATP + Cob(I)yrinate a,c diamide + proton → Adenosyl cobyrinate diamide + triphosphate(5-)  (cytosol)
   Genes: OR214_RS15850

9. adenosylcobyric acid synthase (glutamine-hydrolysing) (ADCYRS), EC 6.3.5.10
   Adenosyl cobyrinate diamide + 4 ATP + 4 L-glutamine + 4 Water → adenosyl-cobyric acid + 4 ADP + 4 L-glutamate + 4 proton + 4 hydrogenphosphate  (cytosol)
   Genes: OR214_RS15890

10. adenosylcobinamide-phosphate synthase (ADCPS1), EC 6.3.1.10
   adenosyl-cobyric acid + 1-Aminopropan-2-ol + ATP → Adenosyl cobinamide + ADP + proton + hydrogenphosphate  (cytosol)
   Genes: OR214_RS15880 or OR214_RS07885

11. adenosylcobinamide-phosphate synthase (ADCPS2), EC 6.3.1.10
   adenosyl-cobyric acid + D-1-Aminopropan-2-ol O-phosphate + ATP → Adenosyl cobinamide phosphate + ADP + proton + hydrogenphosphate  (cytosol)
   Genes: OR214_RS15880 or OR214_RS07885

12. Cob(II)yrinate a,c-diamide synthase (glutamine-hydrolysing) (CYRDAS), EC 6.3.1.-
   2 ATP + Cobyrinate + 2 L-glutamine + Water → 2 ADP + Cob(II)yrinate a,c diamide + 2 L-glutamate + proton + Diphosphate  (cytosol)
   Genes: OR214_RS10215

13. Hydrogenobyrinate  <=> Hydrogenobyrinate a,c diamide (R05224), EC 6.3.5.9, 6.3.5.11
   2 ATP + 2 L-glutamine + Water + Hydrogenobyrinate → 2 ADP + 2 L-glutamate + proton + Hydrogenobyrinate a,c diamide + Diphosphate  (cytosol)
   Genes: OR214_RS10215

14. alpha-ribazole 5-phosphate phosphatase (RZ5PP), EC 3.1.3.-
   N1-(5-Phospho-alpha-D-ribosyl)-5,6-dimethylbenzimidazole + Water → hydrogenphosphate + N1-(alpha-D-ribosyl)-5,6-dimethylbenzimidazole  (cytosol)
   Genes: OR214_RS15865

15. threonine-phosphate decarboxylase (THRPD), EC 4.1.1.81
   proton + L-Threonine O-3-phosphate → D-1-Aminopropan-2-ol O-phosphate + Carbon dioxide  (cytosol)
   Genes: OR214_RS15875

16. S adenosyl L methionine uroporphyrinogen III C methyltransferase (UPP3MT3)
   S-Adenosyl-L-methionine + Uroporphyrinogen III ⇌ S-Adenosyl-L-homocysteine + proton + Precorrin 1  (cytosol)
   Genes: OR214_RS15760

17. S adenosyl L methionine precorrin 1 C methyltransferase (P1CM)
   S-Adenosyl-L-methionine + Precorrin 1 ⇌ S-Adenosyl-L-homocysteine + dihydrosirohydrochlorin  (cytosol)
   Genes: OR214_RS15760

18. sirohydrochlorin dehydrogenase (NAD) (SHCHD2), EC 1.3.1.76, 2.1.1.107
   dihydrosirohydrochlorin + Nicotinamide adenine dinucleotide → proton + Nicotinamide adenine dinucleotide - reduced + sirohydrochlorin  (cytosol)

19. sirohydrochlorin ferrochelatase (SHCHF), EC 2.1.1.107, 1.3.1.76, 4.99.1.4
   Fe2+ + sirohydrochlorin → 3 proton + Siroheme  (cytosol)

Genes: OR214_RS15885, OR214_RS15880, OR214_RS07885, OR214_RS15890, OR214_RS15860, OR214_RS15850, OR214_RS06890, OR214_RS10215, OR214_RS15760, OR214_RS15865, OR214_RS15875